aerobic respiration I (cytochrome c) in an organism or community that the file does not name
Subsystem of output (mishakula-group/BioEMMA_article), a genome-scale metabolic model of an organism or community that the file does not name. It holds 25 reactions and 25 genes.

- 5 H+ [cytosol] + NADH [cytosol] + Ubiquinone-8 [cytosol] <=> NAD [cytosol] + 4 H+ [extracellular space] + Ubiquinol-8 [cytosol]. NADH dehydrogenase (ubiquinone-8 & 3 protons) (periplasm) (EC 7.1.1.2), encoded by BJKHBEAE_03173.
- H+ + NADH + Ubiquinone-8 => NAD + Ubiquinol-8 in the cytosol. dihydronicotinamide adenine dinucleotide-coenzyme Q reductase (EC 7.1.1.2), encoded by BJKHBEAE_03173.
- H+ + NADH + Ubiquinone-6 => NAD + Ubiquinol-6 in the cytosol. Complex I dehydrogenase (EC 7.1.1.2), encoded by BJKHBEAE_03173.
- 2 Cytochrome c3+ [extracellular space] + Ubiquinol-8 [extracellular space] => 2 H+ [cytosol] + 2 Cytochrome c2+ [extracellular space] + Ubiquinone-8 [extracellular space]. ubiquinol---cytochrome-c reductase (EC 7.1.1.8), encoded by BJKHBEAE_01103 or BJKHBEAE_01104.
- 2 Cytochrome c3+ [cytosol] + Ubiquinol-8 [cytosol] => 2 Cytochrome c2+ [cytosol] + 2 H+ [extracellular space] + Ubiquinone-8 [cytosol]. cytochrome-c reductase (ubiquinol8: 4 protons translocated) (EC 7.1.1.8), encoded by BJKHBEAE_01103 or BJKHBEAE_01104.
- H+ [cytosol] + 2 Cytochrome c3+ [cytosol] + mql7 [cytosol] <=> 2 Cytochrome c2+ [cytosol] + 3 H+ [extracellular space] + Menaquinone 7 [cytosol]. cytochrome-c reductase (menaquinol 7: 3 protons) (EC 7.1.1.8), encoded by BJKHBEAE_01103 or BJKHBEAE_01104.
- H+ + NADH + Menaquinone 7 => NAD + mql7 in the cytosol. quinone reductase (EC 7.1.1.2), encoded by BJKHBEAE_01540 or BJKHBEAE_02062 or BJKHBEAE_02755 or BJKHBEAE_02823 or BJKHBEAE_03173 or BJKHBEAE_03601.
- 5 H+ [cytosol] + NADH [cytosol] + Menaquinone 7 [cytosol] => NAD [cytosol] + 4 H+ [extracellular space] + mql7 [cytosol]. NADH dehydrogenase (menaquinone-7 & 4 protons) (EC 7.1.1.2), encoded by BJKHBEAE_03173.
- H+ + NADH + methylmenaquinone 7 => NAD + methymenaquinol 7 in the cytosol. NADH dehydrogenase (methylmenaquinone7 & no proton) (EC 7.1.1.2), encoded by BJKHBEAE_03173.
- 5 H+ [cytosol] + NADH [cytosol] + methylmenaquinone 7 [cytosol] <=> NAD [cytosol] + 4 H+ [extracellular space] + methymenaquinol 7 [cytosol]. NADH dehydrogenase (methylmenaquinone-7 & 4 protons) (EC 7.1.1.2), encoded by BJKHBEAE_03173.
- 2 Cytochrome c3+ + QH2 => 2 H+ + 2 Cytochrome c2+ + Q in the cytosol. Ubiquinol:ferricytochrome-c oxidoreductase (EC 7.1.1.8), encoded by BJKHBEAE_01103 or BJKHBEAE_01104.
- H+ + NADH + Q => NAD + QH2 in the cytosol. NADH:ubiquinone oxidoreductase (EC 1.6.5.9), encoded by ((BJKHBEAE_01017 or BJKHBEAE_01024) and BJKHBEAE_01018 and BJKHBEAE_01019 and BJKHBEAE_01020 and BJKHBEAE_01021 and BJKHBEAE_01022 and BJKHBEAE_01023 and BJKHBEAE_01025 and BJKHBEAE_01027 and BJKHBEAE_01028) or BJKHBEAE_03173.
- Fumarate + Menaquinol 8 => Succinate + Menaquinone 8 in the cytosol. fumarate reductase (EC 1.3.5.1), encoded by (BJKHBEAE_01130 or BJKHBEAE_01844 or BJKHBEAE_01845 or BJKHBEAE_03643) and BJKHBEAE_01842 and BJKHBEAE_01843.
- Succinate + Ubiquinone-8 => Fumarate + Ubiquinol-8 in the cytosol. fumarate reductase complex (i.e. FRD, involved in anaerobic respiration, repressed in aerobic respiration) (EC 1.3.5.1), encoded by (BJKHBEAE_01130 or BJKHBEAE_01844 or BJKHBEAE_01845 or BJKHBEAE_03643) and BJKHBEAE_01842 and BJKHBEAE_01843.
- Fumarate + 2-Demethylmenaquinol 8 => Succinate + 2-Demethylmenaquinone 8 in the cytosol. fumarate reductase (EC 1.3.5.1), encoded by (BJKHBEAE_01130 or BJKHBEAE_01844 or BJKHBEAE_01845 or BJKHBEAE_03643) and BJKHBEAE_01842 and BJKHBEAE_01843.
- Succinate + Ubiquinone-6 => Fumarate + Ubiquinol-6 in the cytosol. Succinic dehydrogenase (EC 1.3.5.1), encoded by (BJKHBEAE_01130 or BJKHBEAE_01844 or BJKHBEAE_01845 or BJKHBEAE_03643) and BJKHBEAE_01842 and BJKHBEAE_01843.
- Fumarate + Menaquinol6 => Succinate + Menaquinone6 in the cytosol. fumarate reductase (EC 1.3.5.1), encoded by (BJKHBEAE_01130 or BJKHBEAE_01844 or BJKHBEAE_01845 or BJKHBEAE_03643) and BJKHBEAE_01842 and BJKHBEAE_01843.
- Fumarate [cytosol] + mql7 [extracellular space] <=> Succinate [cytosol] + Menaquinone 7 [extracellular space]. succinate dehydrogenase (menaquinol 7:0 proton) (EC 1.3.5.1), encoded by (BJKHBEAE_01130 or BJKHBEAE_01844 or BJKHBEAE_01845 or BJKHBEAE_03643) and BJKHBEAE_01842 and BJKHBEAE_01843.
- Fumarate [cytosol] + methymenaquinol 7 [extracellular space] => Succinate [cytosol] + methylmenaquinone 7 [extracellular space]. succinate dehydrogenase (methylmenaquinol 7: 0proton) (EC 1.3.5.1), encoded by (BJKHBEAE_01130 or BJKHBEAE_01844 or BJKHBEAE_01845 or BJKHBEAE_03643) and BJKHBEAE_01842 and BJKHBEAE_01843.
- H+ + NADH + 2-Demethylmenaquinone 8 => NAD + 2-Demethylmenaquinol 8 in the cytosol. quinone reductase (EC 7.1.1.2), encoded by BJKHBEAE_01540 or BJKHBEAE_02062 or BJKHBEAE_02755 or BJKHBEAE_02823 or BJKHBEAE_03173 or BJKHBEAE_03601.
- NAD [cytosol] + 3 H+ [extracellular space] + 2-Demethylmenaquinol 8 [cytosol] => 4 H+ [cytosol] + NADH [cytosol] + 2-Demethylmenaquinone 8 [cytosol]. NADH dehydrogenase (demethylmenaquinone-8 & 3 protons) (periplasm) (EC 7.1.1.2), encoded by BJKHBEAE_03173.
- 3.8 H+ [cytosol] + NADH [cytosol] + 2-Demethylmenaquinone 8 [cytosol] => NAD [cytosol] + 2.8 H+ [extracellular space] + 2-Demethylmenaquinol 8 [cytosol]. NADH dehydrogenase (demethylmenaquinone-8 & 2.8 protons) (EC 7.1.1.2), encoded by BJKHBEAE_03173.
- H+ + NADH + Menaquinone 8 => NAD + Menaquinol 8 in the cytosol. NADH dehydrogenase (menaquinone-8 & 0 protons) (EC 7.1.1.2), encoded by BJKHBEAE_03173.
- NAD [cytosol] + 3 H+ [extracellular space] + Menaquinol 8 [cytosol] => 4 H+ [cytosol] + NADH [cytosol] + Menaquinone 8 [cytosol]. NADH dehydrogenase (menaquinone-8 & 3 protons) (periplasm) (EC 7.1.1.2), encoded by BJKHBEAE_03173.
- 3 H+ [cytosol] + NADH [cytosol] + Menaquinone 8 [cytosol] => NAD [cytosol] + 2 H+ [extracellular space] + Menaquinol 8 [cytosol]. NADH dehydrogenase (menaquinone-8 & 2 protons) (EC 7.1.1.2), encoded by BJKHBEAE_03173.